Cardiolipin Biosynthesis CL(18:1(9Z)/18:1(11Z)/18:2(9Z,12Z)/18:3(6Z,9Z,12Z)) (SMP0084823, PW085841)

Organism: Caenorhabditis elegans
Category: Metabolic

Steps
1. NADH + Dihydroxyacetone phosphate + Hydrogen Ion => NAD + Glycerol 3-phosphate; catalysed by Glycerol-3-phosphate dehydrogenase [NAD(+)], cytoplasmic (gpdh-2)
2. Oleoyl-CoA + Glycerol 3-phosphate => Coenzyme A + LPA(18:1(9Z)/0:0); catalysed by Probable glycerol-3-phosphate acyltransferase, mitochondrial (acl-6)
3. LPA(18:1(9Z)/0:0) + cis-Vaccenoyl-CoA => Coenzyme A + PA(18:1(9Z)/18:1(11Z)); catalysed by Putative 1-acyl-sn-glycerol-3-phosphate acyltransferase acl-1 (acl-1)
4. Transport: PA(18:1(9Z)/18:1(11Z)) [Mitochondrial Outer Membrane] => PA(18:1(9Z)/18:1(11Z)) [Mitochondrial Inner Membrane]
5. Cytidine triphosphate + PA(18:1(9Z)/18:1(11Z)) => CDP-DG(18:1(9Z)/18:1(11Z)) + Pyrophosphate; catalysed by Phosphatidate cytidylyltransferase (cdgs-1); EC 2.7.7.41
6. CDP-DG(18:1(9Z)/18:1(11Z)) + Glycerol 3-phosphate => Cytidine monophosphate + PGP(18:1(9Z)/18:1(11Z)); catalysed by CDP-diacylglycerol--glycerol-3-phosphate 3-phosphatidyltransferase (pgs-1); EC 2.7.8.5
7. Water + PGP(18:1(9Z)/18:1(11Z)) => PG(18:1(9Z)/18:1(11Z)) + Phosphate; catalysed by Uncharacterized protein (F13D11.3)
8. CDP-DG(18:2(9Z,12Z)/18:3(6Z,9Z,12Z)) + PG(18:1(9Z)/18:1(11Z)) => Cytidine monophosphate + CL(18:1(9Z)/18:1(11Z)/18:2(9Z,12Z)/18:3(6Z,9Z,12Z)); catalysed by Probable cardiolipin synthase (CMP-forming) (crls-1)

Linked pathways
Glycolysis via Dihydroxyacetone phosphate

Proteins
Probable glycerol-3-phosphate dehydrogenase 2 (gpdh-2, P34517); Probable cardiolipin synthase (CMP-forming) (crls-1, O01916); Uncharacterized protein (F13D11.3, Q19388); CDP-diacylglycerol--glycerol-3-phosphate 3-phosphatidyltransferase (pgs-1, Q9BL79); Phosphatidate cytidylyltransferase (cdgs-1, P53439); Putative 1-acyl-sn-glycerol-3-phosphate acyltransferase acl-1 (acl-1, Q93841); Probable glycerol-3-phosphate acyltransferase, mitochondrial (acl-6, Q22949)

Metabolites
CDP-DG(18:1(9Z)/18:1(11Z)); CDP-DG(18:2(9Z,12Z)/18:3(6Z,9Z,12Z)); CL(18:1(9Z)/18:1(11Z)/18:2(9Z,12Z)/18:3(6Z,9Z,12Z)); Coenzyme A; Cytidine monophosphate; Cytidine triphosphate; Dihydroxyacetone phosphate; Glycerol 3-phosphate; Hydrogen Ion; LPA(18:1(9Z)/0:0); NAD; NADH; Oleoyl-CoA; PA(18:1(9Z)/18:1(11Z)); PG(18:1(9Z)/18:1(11Z)); PGP(18:1(9Z)/18:1(11Z)); Phosphate; Pyrophosphate; Water; cis-Vaccenoyl-CoA

Description
Cardiolipin (CL) is an important component of the inner mitochondrial membrane where it constitutes about 20% of the total lipid composition. It is essential for the optimal function of numerous enzymes that are involved in mitochondrial energy metabolism (Wikipedia). Cardiolipin biosynthesis occurs mainly in the mitochondria, but there also exists an alternative synthesis route for CDP-diacylglycerol that takes place in the endoplasmic reticulum. This second route may supplement this pathway. All membrane-localized enzymes are coloured dark green in the image. First, dihydroxyacetone phosphate (or glycerone phosphate) from glycolysis is used by the cytosolic enzyme glycerol-3-phosphate dehydrogenase [NAD(+)] to synthesize sn-glycerol 3-phosphate. Second, the mitochondrial outer membrane enzyme glycerol-3-phosphate acyltransferase esterifies an acyl-group to the sn-1 position of sn-glycerol 3-phosphate to form 1-acyl-sn-glycerol 3-phosphate (lysophosphatidic acid or LPA). Third, the enzyme 1-acyl-sn-glycerol-3-phosphate acyltransferase converts LPA into phosphatidic acid (PA or 1,2-diacyl-sn-glycerol 3-phosphate) by esterifying an acyl-group to the sn-2 position of the glycerol backbone. PA is then transferred to the inner mitochondrial membrane to continue cardiolipin synthesis. Fourth, magnesium-dependent phosphatidate cytidylyltransferase catalyzes the conversion of PA into CDP-diacylglycerol. Fifth, CDP-diacylglycerol--glycerol-3-phosphate 3-phosphatidyltransferase synthesizes phosphatidylglycerophosphate (PGP). Sixth, phosphatidylglycerophosphatase and protein-tyrosine phosphatase dephosphorylates PGP to form phosphatidylglycerol (PG). Last, cardiolipin synthase catalyzes the synthesis of cardiolipin by transferring a phosphatidyl group from a second CDP-diacylglycerol to PG.